Reactions with no subsystem in an organism or community that the file does not name (part 1 of 5)
Subsystem of model_updatedBiggDatabase (BioSystemsUM/bit-analysis), a genome-scale metabolic model of an organism or community that the file does not name. It holds 690 reactions and 271 genes.

reaction | equation | compartment | EC | gene rule | PMID
atp c+didp c⇌adp c+ditp c | didp c DIDP; 2'-deoxyinosine-5'-diphosphate(3-) + atp c ATP C10H12N5O13P3 ⇌ ditp c DITP(4-) + adp c ADP C10H12N5O10P2 | cytosol | 2.7.4.6 | WP_002947909 | -
atp c+but c⇌adp c+butpi c | but c Butyrate (n-C4:0) + atp c ATP C10H12N5O13P3 ⇌ adp c ADP C10H12N5O10P2 + butpi c Butanoyl phosphate | cytosol | 2.7.2.7 | - | -
btcoa c+pi c⇌coa c+butpi c | pi c Phosphate + btcoa c Butanoyl-CoA ⇌ butpi c Butanoyl phosphate + coa c Coenzyme A | cytosol | 2.3.1.19 | - | -
coa c+aad c⇌accoa c+amp c | aad c Acetyl-adenylate + coa c Coenzyme A ⇌ amp c AMP C10H12N5O7P + accoa c Acetyl-CoA | cytosol | - | WP_011681022 | -
accoa c+pi c⇌actp c+coa c | pi c Phosphate + accoa c Acetyl-CoA ⇌ actp c Acetyl phosphate + coa c Coenzyme A | cytosol | 2.3.1.8 | WP_024703942 | -
ac c+atp c⇌actp c+adp c | ac c Acetate + atp c ATP C10H12N5O13P3 ⇌ adp c ADP C10H12N5O10P2 + actp c Acetyl phosphate | cytosol | 2.7.2.1, 2.7.2.15 | WP_014622001 | -
atp c+coa c+ppa c→amp c+ppcoa c+ppi c | ppa c Propionate (n-C3:0) + atp c ATP C10H12N5O13P3 + coa c Coenzyme A → amp c AMP C10H12N5O7P + ppi c Diphosphate + ppcoa c Propanoyl-CoA | cytosol | 6.2.1.17 | WP_011681022 | -
fad c+ppcoa c⇌fadh2 c+prpncoa c | fad c Flavin adenine dinucleotide oxidized + ppcoa c Propanoyl-CoA ⇌ fadh2 c Flavin adenine dinucleotide reduced + prpncoa c Propenoyl-CoA | cytosol | - | WP_002951091 | -
3hpcoa c⇌h2o c+prpncoa c | 3hpcoa c 3-Hydroxypropionyl-CoA ⇌ prpncoa c Propenoyl-CoA + h2o c H2O H2O | cytosol | 4.2.1.17, 4.2.1.116 | WP_002949770 | -
h2o c+oaa c+ppcoa c→2mcit c+coa c+h c | oaa c Oxaloacetate + ppcoa c Propanoyl-CoA + h2o c H2O H2O → h c H+ + 2mcit c 2-Methylcitrate + coa c Coenzyme A | cytosol | 2.3.3.5 | WP_014621728 | -
2mcit c→micit c | 2mcit c 2-Methylcitrate → micit c Methylisocitrate | cytosol | - | - | -
coa c+S gtrdhdlp c⇌dhlam c+glutcoa c | S gtrdhdlp c S-Glutaryldihydrolipoamide + coa c Coenzyme A ⇌ dhlam_c_Dihydrolipoamide C8H17NOS2 + glutcoa c Glutaryl-CoA mitochondria | cytosol | 2.3.1.61 | WP_014621593 | -
coa c+adhlam c⇌accoa c+dhlam c | adhlam c S-Acetyldihydrolipoamide + coa c Coenzyme A ⇌ accoa c Acetyl-CoA + dhlam_c_Dihydrolipoamide C8H17NOS2 | cytosol | 2.3.1.12, 2.3.1.168 | WP_014621593 | -
accoa c+gam1p c→acgam1p c+coa c+h c | accoa c Acetyl-CoA + gam1p c D-Glucosamine 1-phosphate → h c H+ + acgam1p c N-Acetyl-D-glucosamine 1-phosphate + coa c Coenzyme A | cytosol | 2.3.1.4, 2.3.1.157 | WP_011680891 | -
acgam1p c+h c+utp c→ppi c+uacgam c | utp c UTP C9H11N2O15P3 + h c H+ + acgam1p c N-Acetyl-D-glucosamine 1-phosphate → uacgam c UDP-N-acetyl-D-glucosamine + ppi c Diphosphate | cytosol | 2.7.7.23 | WP_011680891 | -
atp c+h c+nicrnt c⇌dnad c+ppi c | h c H+ + nicrnt c Nicotinate D-ribonucleotide + atp c ATP C10H12N5O13P3 ⇌ dnad c Deamino-NAD+ + ppi c Diphosphate | cytosol | 2.7.7.18, 2.7.7.1 | WP_002951698 | -
atp c+dnad c+gln L c+h2o c→amp c+glu L c+h c+nad c+ppi c | dnad c Deamino-NAD+ + atp c ATP C10H12N5O13P3 + h2o c H2O H2O + gln L c L-Glutamine → amp c AMP C10H12N5O7P + h c H+ + glu L c L-Glutamate + nad c Nicotinamide adenine dinucleotide + ppi c Diphosphate | cytosol | 6.3.5.1 | WP_002949400 | -
glu L c+h2o c+nad c→akg c+h c+nadh c+nh4 c | glu L c L-Glutamate + nad c Nicotinamide adenine dinucleotide + h2o c H2O H2O → akg c 2-Oxoglutarate + h c H+ + nadh c Nicotinamide adenine dinucleotide - reduced + nh4 c Ammonium | cytosol | 1.4.1.3, 1.4.1.4, 1.4.1.2 | WP_011680803 | -
akg c+asp L c⇌glu L c+oaa c | akg c 2-Oxoglutarate + asp L c L-Aspartate ⇌ glu L c L-Glutamate + oaa c Oxaloacetate | cytosol | 2.6.1.1 | WP_011680586 or WP_014621227 or WP_014621460 or WP_011226456 or WP_011680761 or WP_014621827 | -
3php c+glu L c→akg c+pser L c | glu L c L-Glutamate + 3php c 3-Phosphohydroxypyruvate → pser L c O-Phospho-L-serine + akg c 2-Oxoglutarate | cytosol | 2.6.1.52 | WP_011227455 | -
26dap LL c+akg c⇌glu L c+h c+h2o c+thdp c | akg c 2-Oxoglutarate + 26dap LL c LL-2,6-Diaminoheptanedioate ⇌ h c H+ + thdp c 2,3,4,5-Tetrahydrodipicolinate + glu L c L-Glutamate + h2o c H2O H2O | cytosol | 2.6.1.83 | WP_014621227 | -
atp c+glu L c+trnaglu c→amp c+glutrna c+ppi c | trnaglu c TRNA (Glu) + glu L c L-Glutamate + atp c ATP C10H12N5O13P3 → amp c AMP C10H12N5O7P + ppi c Diphosphate + glutrna c L-Glutamyl-tRNA(Glu) | cytosol | 6.1.1.17, 6.1.1.24 | WP_002953532 | -
amp c+pppi c⇌adp c+ppi c | amp c AMP C10H12N5O7P + pppi c Inorganic triphosphate ⇌ adp c ADP C10H12N5O10P2 + ppi c Diphosphate | cytosol | 2.7.4.3 | WP_002952136 | -
g1p c+h c+utp c⇌ppi c+udpg c | utp c UTP C9H11N2O15P3 + h c H+ + g1p c D-Glucose 1-phosphate ⇌ ppi c Diphosphate + udpg c UDPglucose | cytosol | 2.7.7.64, 2.7.7.9 | WP_011681286 or WP_014621993 | -
h c+nac c+prpp c⇌nicrnt c+ppi c | h c H+ + nac c Nicotinate + prpp c 5-Phospho-alpha-D-ribose 1-diphosphate ⇌ nicrnt c Nicotinate D-ribonucleotide + ppi c Diphosphate | cytosol | 2.4.2.11 | WP_014621122 | -
atp c+ppa c⇌ppi c+ppad c | ppa c Propionate (n-C3:0) + atp c ATP C10H12N5O13P3 ⇌ ppad c Propionyladenylate + ppi c Diphosphate | cytosol | - | WP_011681022 | -
coa c+ppad c⇌amp c+h c+ppcoa c | ppad c Propionyladenylate + coa c Coenzyme A ⇌ amp c AMP C10H12N5O7P + h c H+ + ppcoa c Propanoyl-CoA | cytosol | - | WP_011681022 | -
hom L c+nadp c⇌aspsa c+h c+nadph c | hom L c L-Homoserine + nadp c Nicotinamide adenine dinucleotide phosphate ⇌ h c H+ + nadph c Nicotinamide adenine dinucleotide phosphate - reduced + aspsa c L-Aspartate 4-semialdehyde | cytosol | 1.1.1.3 | WP_014621231 | -
aspsa c+h c+nadh c⇌hom L c+nad c | h c H+ + nadh c Nicotinamide adenine dinucleotide - reduced + aspsa c L-Aspartate 4-semialdehyde ⇌ hom L c L-Homoserine + nad c Nicotinamide adenine dinucleotide | cytosol | 1.1.1.3 | WP_014621231 | -
hom L c+succoa c→coa c+suchms c | hom L c L-Homoserine + succoa c Succinyl-CoA → suchms c O-Succinyl-L-homoserine + coa c Coenzyme A | cytosol | 2.3.1.46 | WP_011681256 | -
atp c+7.0coa c+6.0fad c+6.0nad c+tetdecacid c→7.0accoa c+amp c+6.0fadh2 c+6.0nadh c+ppi c | 6 fad c Flavin adenine dinucleotide oxidized + 6 nad c Nicotinamide adenine dinucleotide + tetdecacid c Tetradecanoic acid + atp c ATP C10H12N5O13P3 + 7 coa c Coenzyme A → amp c AMP C10H12N5O7P + 7 accoa c Acetyl-CoA + 6 nadh c Nicotinamide adenine dinucleotide - reduced + ppi c Diphosphate + 6 fadh2 c Flavin adenine dinucleotide reduced | cytosol | - | WP_014621375 or WP_002949770 | -
accoa c+glyc3p c→coa c+aglp2 c | accoa c Acetyl-CoA + glyc3p c Glycerol 3-phosphate → aglp2 c 2-acyl-sn-glycerol 3-phosphate + coa c Coenzyme A | cytosol | - | WP_014608655 | -
2obut c+coa c→for c+ppcoa c | 2obut c 2-Oxobutanoate + coa c Coenzyme A → for c Formate + ppcoa c Propanoyl-CoA | cytosol | 2.3.1.54 | - | -
atp c+for c+thf c→10fthf c+adp c+pi c | for c Formate + thf c 5,6,7,8-Tetrahydrofolate + atp c ATP C10H12N5O13P3 → pi c Phosphate + adp c ADP C10H12N5O10P2 + 10fthf c 10-Formyltetrahydrofolate | cytosol | 6.3.4.3 | WP_014621438 | -
h2o c+methf c⇌10fthf c+h c | h2o c H2O H2O + methf c 5,10-Methenyltetrahydrofolate ⇌ h c H+ + 10fthf c 10-Formyltetrahydrofolate | cytosol | 3.5.4.9, 1.5.1.15 | WP_014621350 | -
10fthf c+gar c⇌fgam c+h c+thf c | gar c N1-(5-Phospho-D-ribosyl)glycinamide + 10fthf c 10-Formyltetrahydrofolate ⇌ h c H+ + thf c 5,6,7,8-Tetrahydrofolate + fgam c N2-Formyl-N1-(5-phospho-D-ribosyl)glycinamide | cytosol | 2.1.2.2 | WP_011225263 | -
fgam c+3.0h c+thf c→gar c+h2o c+methf c | 3 h c H+ + thf c 5,6,7,8-Tetrahydrofolate + fgam c N2-Formyl-N1-(5-phospho-D-ribosyl)glycinamide → gar c N1-(5-Phospho-D-ribosyl)glycinamide + h2o c H2O H2O + methf c 5,10-Methenyltetrahydrofolate | cytosol | - | WP_011225263 | -
atp c+gly c+pram c⇌adp c+gar c+h c+pi c | gly c Glycine + pram c 5-Phospho-beta-D-ribosylamine + atp c ATP C10H12N5O13P3 ⇌ pi c Phosphate + adp c ADP C10H12N5O10P2 + h c H+ + gar c N1-(5-Phospho-D-ribosyl)glycinamide | cytosol | 6.3.4.13 | WP_011225269 | -
but2eACP c+h c+nadh c→butACP c+nad c | h c H+ + nadh c Nicotinamide adenine dinucleotide - reduced + but2eACP c But-2-enoyl-[acyl-carrier protein] → nad c Nicotinamide adenine dinucleotide + butACP c Butyryl-ACP (n-C4:0ACP) | cytosol | - | WP_011680780 | -
butACP c+h c+malACP c→3ohexACP c+ACP c+co2 c | h c H+ + malACP c Malonyl-[acyl-carrier protein] + butACP c Butyryl-ACP (n-C4:0ACP) → 3ohexACP c 3-Oxohexanoyl-[acyl-carrier protein] + co2 c CO2 CO2 + ACP c Acyl carrier protein | cytosol | 2.3.1.86 | WP_011680782 | -
3ohexACP c+h c+nadph c⇌3hhexACP c+nadp c | 3ohexACP c 3-Oxohexanoyl-[acyl-carrier protein] + h c H+ + nadph c Nicotinamide adenine dinucleotide phosphate - reduced ⇌ nadp c Nicotinamide adenine dinucleotide phosphate + 3hhexACP c (R)-3-Hydroxyhexanoyl-[acyl-carrier protein] | cytosol | 1.1.1.100, 2.3.1.86, 2.3.1.85 | WP_014621399 or WP_002949780 | -
3hhexACP c→h2o c+thex2eACP c | 3hhexACP c (R)-3-Hydroxyhexanoyl-[acyl-carrier protein] → h2o c H2O H2O + thex2eACP c Trans-Hex-2-enoyl-[acyl-carrier protein] | cytosol | 2.3.1.86, 2.3.1.85, 4.2.1.59, 4.2.1.58 | WP_002885470 | -
h c+nadh c+thex2eACP c→hexACP c+nad c | h c H+ + nadh c Nicotinamide adenine dinucleotide - reduced + thex2eACP c Trans-Hex-2-enoyl-[acyl-carrier protein] → nad c Nicotinamide adenine dinucleotide + hexACP c Hexanoyl-ACP (n-C6:0ACP) | cytosol | - | WP_011680780 | -
h c+hexACP c+malACP c→3ooctACP c+ACP c+co2 c | h c H+ + malACP c Malonyl-[acyl-carrier protein] + hexACP c Hexanoyl-ACP (n-C6:0ACP) → co2 c CO2 CO2 + ACP c Acyl carrier protein + 3ooctACP c 3-Oxooctanoyl-[acyl-carrier protein] | cytosol | 2.3.1.86 | WP_011680782 | -
3ooctACP c+h c+nadph c⇌3hoctACP c+nadp c | h c H+ + nadph c Nicotinamide adenine dinucleotide phosphate - reduced + 3ooctACP c 3-Oxooctanoyl-[acyl-carrier protein] ⇌ 3hoctACP c (R)-3-Hydroxyoctanoyl-[acyl-carrier protein] + nadp c Nicotinamide adenine dinucleotide phosphate | cytosol | 1.1.1.100, 2.3.1.86, 2.3.1.85 | WP_014621399 or WP_002949780 | -
3hoctACP c→h2o c+toct2eACP c | 3hoctACP c (R)-3-Hydroxyoctanoyl-[acyl-carrier protein] → toct2eACP c Trans-Oct-2-enoyl-[acyl-carrier protein] + h2o c H2O H2O | cytosol | 2.3.1.86, 2.3.1.85, 4.2.1.59, 4.2.1.58, 4.2.1.61 | WP_002885470 | -
h c+nadh c+toct2eACP c→nad c+ocACP c | h c H+ + nadh c Nicotinamide adenine dinucleotide - reduced + toct2eACP c Trans-Oct-2-enoyl-[acyl-carrier protein] → ocACP c Octanoyl-ACP (n-C8:0ACP) + nad c Nicotinamide adenine dinucleotide | cytosol | - | WP_011680780 | -
h2o c+nad c+im4act c→2.0h c+nadh c+im4ac c | nad c Nicotinamide adenine dinucleotide + h2o c H2O H2O + im4act c Imidazole-4-acetaldehyde → 2 h c H+ + nadh c Nicotinamide adenine dinucleotide - reduced + im4ac c Imidazole-4-acetate | cytosol | 1.2.1.3 | WP_002951091 | -
h c+ipdp c+nadh c+f420 2 c→dmpp c+nad c+f420 2h2 c | h c H+ + nadh c Nicotinamide adenine dinucleotide - reduced + ipdp c Isopentenyl diphosphate + f420 2 c Coenzyme ferredoxin 420-2 (oxidized) → nad c Nicotinamide adenine dinucleotide + dmpp c Dimethylallyl diphosphate + f420 2h2 c Coenzyme ferredoxin 420-2 (reduced) | cytosol | - | WP_011680889 | -
ipdp c⇌dmpp c | ipdp c Isopentenyl diphosphate ⇌ dmpp c Dimethylallyl diphosphate | cytosol | 5.3.3.2 | - | -
dmpp c+ipdp c→grdp c+ppi c | dmpp c Dimethylallyl diphosphate + ipdp c Isopentenyl diphosphate → grdp c Geranyl diphosphate + ppi c Diphosphate | cytosol | 2.5.1.1 | WP_011681253 | -
grdp c+ipdp c→frdp c+ppi c | grdp c Geranyl diphosphate + ipdp c Isopentenyl diphosphate → ppi c Diphosphate + frdp c Farnesyl diphosphate | cytosol | 2.5.1.10 | WP_011681253 or WP_002949314 | -
frdp c+ipdp c→ppi c+ggdp c | frdp c Farnesyl diphosphate + ipdp c Isopentenyl diphosphate → ggdp c Geranylgeranyl diphosphate C20H33O7P2 + ppi c Diphosphate | cytosol | 2.5.1.29 | WP_011681253 or WP_002949314 | -
ggdp c+gggp c→ppi c+dgggp c | ggdp c Geranylgeranyl diphosphate C20H33O7P2 + gggp c (S)-3-O-geranylgeranylglyceryl phosphate → ppi c Diphosphate + dgggp c Digeranylgeranylglyceryl phosphate | cytosol | - | - | -
ctp c+h c+dgggp c→ppi c+cdgggp c | h c H+ + ctp c CTP C9H12N3O14P3 + dgggp c Digeranylgeranylglyceryl phosphate → cdgggp c CDP-2,3-digeranylgeranyl-sn-glycerol + ppi c Diphosphate | cytosol | - | - | -
ac c+atp c⇌ppi c+aad c | ac c Acetate + atp c ATP C10H12N5O13P3 ⇌ aad c Acetyl-adenylate + ppi c Diphosphate | cytosol | - | WP_011681022 | -
ipdp c+ggdp c→ppi c+pendp c | ggdp c Geranylgeranyl diphosphate C20H33O7P2 + ipdp c Isopentenyl diphosphate → ppi c Diphosphate + pendp c All trans Pentaprenyl diphosphate C25H41O7P2 | cytosol | 2.5.1.81 | - | -
frdp c+8.0ipdp c→8.0ppi c+udcpdp c | frdp c Farnesyl diphosphate + 8 ipdp c Isopentenyl diphosphate → 8 ppi c Diphosphate + udcpdp c Undecaprenyl diphosphate | cytosol | 2.5.1.31 | WP_002949314 | -
h2o c+udcpdp c→h c+pi c+udcpp c | udcpdp c Undecaprenyl diphosphate + h2o c H2O H2O → pi c Phosphate + h c H+ + udcpp c Undecaprenyl phosphate | cytosol | - | WP_014621086 | -
h c+nadh c+t3c9palmeACP c→hdeACP c+nad c | h c H+ + nadh c Nicotinamide adenine dinucleotide - reduced + t3c9palmeACP c Trans-3-cis-9-palmitoleoyl-[acyl-carrier protein] → hdeACP c Cis-hexadec-9-enoyl-[acyl-carrier protein] (n-C16:1) + nad c Nicotinamide adenine dinucleotide | cytosol | 1.3.1.9 | WP_011680780 | -
glyc3p c+hdeACP c→1hdec9eg3p c+ACP c | hdeACP c Cis-hexadec-9-enoyl-[acyl-carrier protein] (n-C16:1) + glyc3p c Glycerol 3-phosphate → 1hdec9eg3p c 1-hexadec-9-enoyl-sn-glycerol 3-phosphate + ACP c Acyl carrier protein | cytosol | 2.3.1.15 | WP_011680588 | -
ACP c+accoa c⇌acACP c+coa c | accoa c Acetyl-CoA + ACP c Acyl carrier protein ⇌ acACP c Acetyl-ACP + coa c Coenzyme A | cytosol | 2.3.1.180, 2.3.1.179, 2.3.1.86, 2.3.1.85, 2.3.1.41, 2.3.1.38 | (WP_002885495 and WP_002949773) or WP_002949773 | -
acACP c+9.0malACP c+18.0nadph c→9.0ACP c+9.0co2 c+18.0nadp c+eicacp c | 18 nadph c Nicotinamide adenine dinucleotide phosphate - reduced + 9 malACP c Malonyl-[acyl-carrier protein] + acACP c Acetyl-ACP → 9 co2 c CO2 CO2 + 9 ACP c Acyl carrier protein + 18 nadp c Nicotinamide adenine dinucleotide phosphate + eicacp c Eicosanoyl-ACP | cytosol | - | WP_011681258 or WP_002949780 | -
ACP c+ppcoa c→coa c+propacp c | ACP c Acyl carrier protein + ppcoa c Propanoyl-CoA → propacp c Propanoyl-ACP + coa c Coenzyme A | cytosol | - | WP_011681258 or WP_002949780 | -
coa c+nad c+mmtsa c→co2 c+nadh c+ppcoa c | mmtsa c (S)-Methylmalonate semialdehyde + nad c Nicotinamide adenine dinucleotide + coa c Coenzyme A → nadh c Nicotinamide adenine dinucleotide - reduced + co2 c CO2 CO2 + ppcoa c Propanoyl-CoA | cytosol | 1.2.1.27 | WP_002951091 | -
h c+nadh c+dkdofp c→nad c+dkfp c | h c H+ + nadh c Nicotinamide adenine dinucleotide - reduced + dkdofp c 4,5-diketo-6-deoxyfructose 1-phosphate → nad c Nicotinamide adenine dinucleotide + dkfp c 6-deoxy-5-ketofructose 1-phosphate | cytosol | - | - | -
h c+nadh c+dkfp c⇌nad c+dkmp c | h c H+ + nadh c Nicotinamide adenine dinucleotide - reduced + dkfp c 6-deoxy-5-ketofructose 1-phosphate ⇌ dkmp c 6-deoxy-5-ketomannitol 1-phosphate + nad c Nicotinamide adenine dinucleotide | cytosol | - | - | -
3c2hmp c+nad c→3c4mop c+h c+nadh c | 3c2hmp c 3-Carboxy-2-hydroxy-4-methylpentanoate + nad c Nicotinamide adenine dinucleotide → h c H+ + nadh c Nicotinamide adenine dinucleotide - reduced + 3c4mop c 3-Carboxy-4-methyl-2-oxopentanoate | cytosol | 1.1.1.85 | WP_014621727 or WP_011681247 | -
3c4mop c+h c→4mop c+co2 c | h c H+ + 3c4mop c 3-Carboxy-4-methyl-2-oxopentanoate → co2 c CO2 CO2 + 4mop c 4-Methyl-2-oxopentanoate | cytosol | 1.1.1.85 | - | -
akg c+leu L c⇌4mop c+glu L c | akg c 2-Oxoglutarate + leu L c L-Leucine ⇌ glu L c L-Glutamate + 4mop c 4-Methyl-2-oxopentanoate | cytosol | 2.6.1.6, 2.6.1.42, 2.6.1.67 | WP_014621339 | -
akg c+tyr L c⇌34hpp c+glu L c | akg c 2-Oxoglutarate + tyr L c L-Tyrosine ⇌ glu L c L-Glutamate + 34hpp c 3-(4-Hydroxyphenyl)pyruvate | cytosol | 2.6.1.57, 2.6.1.5, 2.6.1.1, 2.6.1.9 | WP_011681272 or WP_011680586 or WP_014621227 or WP_014621460 or WP_011226456 or WP_011680761 or WP_014621827 | -
34hpp c+glu L c→akg c+tyr L c | glu L c L-Glutamate + 34hpp c 3-(4-Hydroxyphenyl)pyruvate → akg c 2-Oxoglutarate + tyr L c L-Tyrosine | cytosol | 2.6.1.57, 2.6.1.5, 2.6.1.1, 2.6.1.9 | WP_011681272 or WP_011680586 or WP_014621227 or WP_014621460 or WP_011226456 or WP_014621827 | -
akg c+h c+ichor c→2shchc c+co2 c+pyr c | akg c 2-Oxoglutarate + h c H+ + ichor c Isochorismate → co2 c CO2 CO2 + 2shchc c 2-Succinyl-6-hydroxy-2,4-cyclohexadiene-1-carboxylate + pyr c Pyruvate | cytosol | 4.1.1.71, 4.2.99.20, 2.2.1.9, 2.5.1.64 | - | -
2shchc c→h2o c+sucbz c | 2shchc c 2-Succinyl-6-hydroxy-2,4-cyclohexadiene-1-carboxylate → sucbz c O-Succinylbenzoate + h2o c H2O H2O | cytosol | 4.2.1.113 | - | -
atp c+coa c+sucbz c→amp c+ppi c+sbzcoa c | sucbz c O-Succinylbenzoate + atp c ATP C10H12N5O13P3 + coa c Coenzyme A → amp c AMP C10H12N5O7P + sbzcoa c O-Succinylbenzoyl-CoA + ppi c Diphosphate | cytosol | 6.2.1.26 | - | -
sbzcoa c→coa c+dhna c | sbzcoa c O-Succinylbenzoyl-CoA → dhna c 1,4-Dihydroxy-2-naphthoate + coa c Coenzyme A | cytosol | 4.1.3.36 | - | -
atp c+7.0coa c+6.0fad c+6.0nad c+pendecacid c→6.0accoa c+amp c+6.0fadh2 c+6.0nadh c+ppcoa c+ppi c | 6 fad c Flavin adenine dinucleotide oxidized + 6 nad c Nicotinamide adenine dinucleotide + atp c ATP C10H12N5O13P3 + pendecacid c Pentadecanoic acid + 7 coa c Coenzyme A → amp c AMP C10H12N5O7P + 6 accoa c Acetyl-CoA + 6 nadh c Nicotinamide adenine dinucleotide - reduced + ppi c Diphosphate + 6 fadh2 c Flavin adenine dinucleotide reduced + ppcoa c Propanoyl-CoA | cytosol | - | WP_014621375 or WP_002949770 | -
coa c+h c+hmgcoa c←aacoa c+accoa c+h2o c | accoa c Acetyl-CoA + aacoa c Acetoacetyl-CoA + h2o c H2O H2O → h c H+ + hmgcoa c Hydroxymethylglutaryl CoA C27H39N7O20P3S + coa c Coenzyme A | cytosol | 2.3.3.10 | WP_011680902 | -
coa c+msa c+nad c→accoa c+co2 c+nadh c | nad c Nicotinamide adenine dinucleotide + msa c Malonate semialdehyde + coa c Coenzyme A → accoa c Acetyl-CoA + nadh c Nicotinamide adenine dinucleotide - reduced + co2 c CO2 CO2 | cytosol | 1.2.1.27, 1.2.1.18 | WP_002951091 | -
accoa c+h2o c+2ood c→glyc R c+pmcoa c | accoa c Acetyl-CoA + 2ood c 2-oxooctanedioic acid + h2o c H2O H2O → pmcoa c Pimeloyl-CoA + glyc R c (R)-Glycerate | cytosol | - | - | -
atp c+glyc R c→3pg c+adp c+h c | glyc R c (R)-Glycerate + atp c ATP C10H12N5O13P3 → adp c ADP C10H12N5O10P2 + h c H+ + 3pg c 3-Phospho-D-glycerate | cytosol | 2.7.1.31 | WP_041829027 | -
3pg c+atp c⇌13dpg c+adp c | 3pg c 3-Phospho-D-glycerate + atp c ATP C10H12N5O13P3 ⇌ 13dpg c 3-Phospho-D-glyceroyl phosphate + adp c ADP C10H12N5O10P2 | cytosol | 2.7.2.3 | WP_011681644 | -
g3p c+nad c+pi c⇌13dpg c+h c+nadh c | pi c Phosphate + g3p c Glyceraldehyde 3-phosphate + nad c Nicotinamide adenine dinucleotide ⇌ 13dpg c 3-Phospho-D-glyceroyl phosphate + h c H+ + nadh c Nicotinamide adenine dinucleotide - reduced | cytosol | 1.2.1.59, 1.2.1.12 | WP_014621967 | -
gthox c+h c+nadph c→2.0gthrd c+nadp c | h c H+ + nadph c Nicotinamide adenine dinucleotide phosphate - reduced + gthox c Oxidized glutathione → nadp c Nicotinamide adenine dinucleotide phosphate + 2 gthrd c Reduced glutathione | cytosol | 1.8.1.7 | WP_014621191 or WP_014608095 | -
gthrd c+mthgxl c→lgt S c | mthgxl c Methylglyoxal + gthrd c Reduced glutathione → lgt S c (R)-S-Lactoylglutathione | cytosol | 4.4.1.5 | WP_002951541 | -
h2o c+lgt S c→gthrd c+h c+lac D c | lgt S c (R)-S-Lactoylglutathione + h2o c H2O H2O → h c H+ + lac D c D-Lactate + gthrd c Reduced glutathione | cytosol | 3.1.2.6 | WP_011681057 | -
2.0h c+mlthf c+nadh c→5mthf c+nad c | 2 h c H+ + nadh c Nicotinamide adenine dinucleotide - reduced + mlthf c 5,10-Methylenetetrahydrofolate → nad c Nicotinamide adenine dinucleotide + 5mthf c 5-Methyltetrahydrofolate | cytosol | 1.5.1.20 | WP_014621437 | -
5mthf c+aeioh c⇌5fthf c+h2o c+mot c | aeioh c 3-(2-Aminoethyl)-1H-indol-5-ol + 5mthf c 5-Methyltetrahydrofolate ⇌ mot c 5-MeOT + 5fthf c 5-Formyltetrahydrofolate + h2o c H2O H2O | cytosol | - | WP_011680907 | -
5fthf c+2.0h c⇌h2o c+methf c | 2 h c H+ + 5fthf c 5-Formyltetrahydrofolate ⇌ h2o c H2O H2O + methf c 5,10-Methenyltetrahydrofolate | cytosol | - | - | -
mlthf c+nadp c⇌methf c+nadph c | nadp c Nicotinamide adenine dinucleotide phosphate + mlthf c 5,10-Methylenetetrahydrofolate ⇌ nadph c Nicotinamide adenine dinucleotide phosphate - reduced + methf c 5,10-Methenyltetrahydrofolate | cytosol | 1.5.1.5 | WP_014621350 | -
glyc3p c+nadp c⇌dhap c+h c+nadph c | nadp c Nicotinamide adenine dinucleotide phosphate + glyc3p c Glycerol 3-phosphate ⇌ h c H+ + nadph c Nicotinamide adenine dinucleotide phosphate - reduced + dhap c Dihydroxyacetone phosphate | cytosol | 1.1.1.94 | WP_011226601 | -
f1p c⇌dhap c+glyald c | f1p c D-Fructose 1-phosphate ⇌ glyald c D-Glyceraldehyde + dhap c Dihydroxyacetone phosphate | cytosol | 4.1.2.13 | WP_014608782 | -
dhap c+h c+nadh c→glyc3p c+nad c | h c H+ + nadh c Nicotinamide adenine dinucleotide - reduced + dhap c Dihydroxyacetone phosphate → glyc3p c Glycerol 3-phosphate + nad c Nicotinamide adenine dinucleotide | cytosol | 1.1.1.94, 1.1.1.8 | WP_011226601 | -
ddcaACP c+glyc3p c→1ddecg3p c+ACP c | glyc3p c Glycerol 3-phosphate + ddcaACP c Dodecanoyl-ACP (n-C12:0ACP) → 1ddecg3p c 1-dodecanoyl-sn-glycerol 3-phosphate + ACP c Acyl carrier protein | cytosol | 2.3.1.15 | WP_011680588 | -
ACP c+malcoa c⇌coa c+malACP c | ACP c Acyl carrier protein + malcoa c Malonyl CoA C24H33N7O19P3S ⇌ malACP c Malonyl-[acyl-carrier protein] + coa c Coenzyme A | cytosol | 2.3.1.86, 2.3.1.85, 2.3.1.39 | (WP_002885495 and WP_014621184) or WP_014621184 | -
ac c+atp c+coa c→accoa c+amp c+ppi c | ac c Acetate + atp c ATP C10H12N5O13P3 + coa c Coenzyme A → amp c AMP C10H12N5O7P + accoa c Acetyl-CoA + ppi c Diphosphate | cytosol | 6.2.1.1 | WP_011681022 | -
accoa c+h2o c+oaa c→cit c+coa c+h c | accoa c Acetyl-CoA + oaa c Oxaloacetate + h2o c H2O H2O → h c H+ + cit c Citrate + coa c Coenzyme A | cytosol | 2.3.3.3, 2.3.3.1, 2.3.3.16 | WP_014621728 | -
cit c→ac c+oaa c | cit c Citrate → ac c Acetate + oaa c Oxaloacetate | cytosol | 4.1.3.6 | - | -
akg c+Lcyst c⇌ac c+glu L c | akg c 2-Oxoglutarate + Lcyst c L-Cysteate ⇌ ac c Acetate + glu L c L-Glutamate | cytosol | - | WP_011680586 or WP_014621227 or WP_014621460 or WP_011226456 or WP_014621827 | -
h2s c+achms c⇌ac c+hcys L c | achms c O Acetyl L homoserine C6H11NO4 + h2s c Hydrogen sulfide ⇌ ac c Acetate + hcys L c L-Homocysteine | cytosol | - | WP_011681066 or WP_002946733 or WP_014621566 | -
trdrd c+tsul c+achms c⇌ac c+h c+hcys L c+so3 c+trdox c | tsul c Thiosulfate + achms c O Acetyl L homoserine C6H11NO4 + trdrd c Reduced thioredoxin ⇌ ac c Acetate + h c H+ + hcys L c L-Homocysteine + trdox c Oxidized thioredoxin + so3 c Sulfite | cytosol | - | WP_011681066 or WP_002946733 or WP_014621566 | -
h c+nadh c+tdec2eACP c→dcaACP c+nad c | tdec2eACP c Trans-Dec-2-enoyl-[acyl-carrier protein] + h c H+ + nadh c Nicotinamide adenine dinucleotide - reduced → nad c Nicotinamide adenine dinucleotide + dcaACP c Decanoyl-ACP (n-C10:0ACP) | cytosol | - | WP_011680780 | -
dcaACP c+h c+malACP c→3oddecACP c+ACP c+co2 c | h c H+ + malACP c Malonyl-[acyl-carrier protein] + dcaACP c Decanoyl-ACP (n-C10:0ACP) → co2 c CO2 CO2 + ACP c Acyl carrier protein + 3oddecACP c 3-Oxododecanoyl-[acyl-carrier protein] | cytosol | 2.3.1.86 | WP_011680782 | -
3oddecACP c+h c+nadph c⇌3hddecACP c+nadp c | h c H+ + nadph c Nicotinamide adenine dinucleotide phosphate - reduced + 3oddecACP c 3-Oxododecanoyl-[acyl-carrier protein] ⇌ nadp c Nicotinamide adenine dinucleotide phosphate + 3hddecACP c (R)-3-Hydroxydodecanoyl-[acyl-carrier protein] | cytosol | 1.1.1.100, 2.3.1.86, 2.3.1.85 | WP_014621399 or WP_002949780 | -
3hddecACP c→h2o c+tddec2eACP c | 3hddecACP c (R)-3-Hydroxydodecanoyl-[acyl-carrier protein] → tddec2eACP c Trans-Dodec-2-enoyl-[acyl-carrier protein] + h2o c H2O H2O | cytosol | 2.3.1.86, 2.3.1.85, 4.2.1.59, 4.2.1.58, 4.2.1.60, 4.2.1.61 | WP_002885470 | -
h c+nadh c+tddec2eACP c→ddcaACP c+nad c | h c H+ + nadh c Nicotinamide adenine dinucleotide - reduced + tddec2eACP c Trans-Dodec-2-enoyl-[acyl-carrier protein] → nad c Nicotinamide adenine dinucleotide + ddcaACP c Dodecanoyl-ACP (n-C12:0ACP) | cytosol | - | WP_011680780 | -
ddcaACP c+h c+malACP c→3omrsACP c+ACP c+co2 c | h c H+ + malACP c Malonyl-[acyl-carrier protein] + ddcaACP c Dodecanoyl-ACP (n-C12:0ACP) → co2 c CO2 CO2 + ACP c Acyl carrier protein + 3omrsACP c 3-Oxotetradecanoyl-[acyl-carrier protein] | cytosol | 2.3.1.86 | WP_011680782 | -
3omrsACP c+h c+nadph c⇌3hmrsACP c+nadp c | h c H+ + nadph c Nicotinamide adenine dinucleotide phosphate - reduced + 3omrsACP c 3-Oxotetradecanoyl-[acyl-carrier protein] ⇌ nadp c Nicotinamide adenine dinucleotide phosphate + 3hmrsACP c (R)-3-Hydroxytetradecanoyl-[acyl-carrier protein] | cytosol | 1.1.1.100, 2.3.1.86, 2.3.1.85 | WP_014621399 or WP_002949780 | -
3hmrsACP c→h2o c+tmrs2eACP c | 3hmrsACP c (R)-3-Hydroxytetradecanoyl-[acyl-carrier protein] → h2o c H2O H2O + tmrs2eACP c Trans-Tetradec-2-enoyl-[acyl-carrier protein] | cytosol | 2.3.1.86, 2.3.1.85, 4.2.1.59, 4.2.1.61 | WP_002885470 | -
h c+nadh c+tmrs2eACP c→myrsACP c+nad c | h c H+ + nadh c Nicotinamide adenine dinucleotide - reduced + tmrs2eACP c Trans-Tetradec-2-enoyl-[acyl-carrier protein] → nad c Nicotinamide adenine dinucleotide + myrsACP c Myristoyl-ACP (n-C14:0ACP) | cytosol | - | WP_011680780 | -
h c+malACP c+myrsACP c→3opalmACP c+ACP c+co2 c | h c H+ + malACP c Malonyl-[acyl-carrier protein] + myrsACP c Myristoyl-ACP (n-C14:0ACP) → co2 c CO2 CO2 + 3opalmACP c 3-Oxohexadecanoyl-[acyl-carrier protein] + ACP c Acyl carrier protein | cytosol | 2.3.1.86 | WP_011680782 | -
3opalmACP c+h c+nadph c⇌3hpalmACP c+nadp c | h c H+ + nadph c Nicotinamide adenine dinucleotide phosphate - reduced + 3opalmACP c 3-Oxohexadecanoyl-[acyl-carrier protein] ⇌ 3hpalmACP c R-3-hydroxypalmitoyl-[acyl-carrier protein] + nadp c Nicotinamide adenine dinucleotide phosphate | cytosol | 1.1.1.100, 2.3.1.86, 2.3.1.85 | WP_014621399 or WP_002949780 | -
3hpalmACP c→h2o c+tpalm2eACP c | 3hpalmACP c R-3-hydroxypalmitoyl-[acyl-carrier protein] → h2o c H2O H2O + tpalm2eACP c Trans-Hexadec-2-enoyl-[acyl-carrier protein] | cytosol | 2.3.1.86, 2.3.1.85, 4.2.1.59, 4.2.1.61 | WP_002885470 | -
h c+nadh c+tpalm2eACP c→nad c+palmACP c | h c H+ + nadh c Nicotinamide adenine dinucleotide - reduced + tpalm2eACP c Trans-Hexadec-2-enoyl-[acyl-carrier protein] → nad c Nicotinamide adenine dinucleotide + palmACP c Palmitoyl-ACP (n-C16:0ACP) | cytosol | 1.3.1.9 | WP_011680780 | -
acald c+h2o c+nad c→ac c+2.0h c+nadh c | acald c Acetaldehyde + nad c Nicotinamide adenine dinucleotide + h2o c H2O H2O → ac c Acetate + 2 h c H+ + nadh c Nicotinamide adenine dinucleotide - reduced | cytosol | 1.2.1.5, 1.2.1.3 | WP_002951091 | -
5.0h c+no2 c+2.0fdxr 42 c→h2o c+2.0fdxo 42 c+ham c | 5 h c H+ + 2 fdxr 42 c Ferredoxin (reduced form 4:2) + no2 c Nitrite → ham c Hydroxylamine + 2 fdxo 42 c Ferredoxin (oxidized form 4:2) + h2o c H2O H2O | cytosol | - | - | -
2.0amet c+cpppg3 c+2.0nadph c+2.0fdxo 42 c→2.0co2 c+2.0dad 5 c+2.0h c+2.0met L c+2.0nadp c+pppg9 c+2.0fdxr 42 c | 2 nadph c Nicotinamide adenine dinucleotide phosphate - reduced + 2 fdxo 42 c Ferredoxin (oxidized form 4:2) + cpppg3 c Coproporphyrinogen III + 2 amet c S-Adenosyl-L-methionine → 2 h c H+ + 2 co2 c CO2 CO2 + 2 fdxr 42 c Ferredoxin (reduced form 4:2) + 2 nadp c Nicotinamide adenine dinucleotide phosphate + 2 met L c L-Methionine + 2 dad 5 c 5'-Deoxyadenosine + pppg9 c Protoporphyrinogen IX | cytosol | - | WP_014608434 | -
cddec5eACP c+h c+malACP c→3ocmrs7eACP c+ACP c+co2 c | h c H+ + malACP c Malonyl-[acyl-carrier protein] + cddec5eACP c Cis-dodec-5-enoyl-[acyl-carrier protein] (n-C12:1) → co2 c CO2 CO2 + ACP c Acyl carrier protein + 3ocmrs7eACP c 3-oxo-cis-myristol-7-eoyl-[acyl-carrier protein] | cytosol | 2.3.1.41 | WP_011680782 | -
3ocmrs7eACP c+h c+nadph c→3hcmrs7eACP c+nadp c | h c H+ + nadph c Nicotinamide adenine dinucleotide phosphate - reduced + 3ocmrs7eACP c 3-oxo-cis-myristol-7-eoyl-[acyl-carrier protein] → 3hcmrs7eACP c (R)-3-hydroxy-cis-myristol-7-eoyl-[acyl-carrier protein] + nadp c Nicotinamide adenine dinucleotide phosphate | cytosol | 1.1.1.100 | WP_014621399 or WP_002949780 | -
3hcmrs7eACP c→h2o c+t3c7mrseACP c | 3hcmrs7eACP c (R)-3-hydroxy-cis-myristol-7-eoyl-[acyl-carrier protein] → t3c7mrseACP c Trans-3-cis-7-myristoleoyl-[acyl-carrier protein] + h2o c H2O H2O | cytosol | 4.2.1.61 | WP_002885470 | -
h c+nadh c+t3c7mrseACP c→nad c+tdeACP c | h c H+ + nadh c Nicotinamide adenine dinucleotide - reduced + t3c7mrseACP c Trans-3-cis-7-myristoleoyl-[acyl-carrier protein] → tdeACP c Cis-tetradec-7-enoyl-[acyl-carrier protein] (n-C14:1) + nad c Nicotinamide adenine dinucleotide | cytosol | 1.3.1.9 | WP_011680780 | -
nad c+pdx5p c→h c+nadh c+pydx5p c | nad c Nicotinamide adenine dinucleotide + pdx5p c Pyridoxine 5'-phosphate → pydx5p c Pyridoxal 5'-phosphate + h c H+ + nadh c Nicotinamide adenine dinucleotide - reduced | cytosol | - | - | -
2.0h c+2.0o2s c⇌h2o2 c+o2 c | 2 h c H+ + 2 o2s c Superoxide anion → h2o2 c Hydrogen peroxide + o2 c O2 O2 | cytosol | 1.15.1.1 | - | - Closed in the default model.
2.0h2o2 c→2.0h2o c+2.0o2 c | 2 h2o2 c Hydrogen peroxide → 2 h2o c H2O H2O + 2 o2 c O2 O2 | cytosol | - | - | -
h c+malACP c+ocACP c→3odecACP c+ACP c+co2 c | ocACP c Octanoyl-ACP (n-C8:0ACP) + h c H+ + malACP c Malonyl-[acyl-carrier protein] → co2 c CO2 CO2 + ACP c Acyl carrier protein + 3odecACP c 3-Oxodecanoyl-[acyl-carrier protein] | cytosol | 2.3.1.86 | WP_011680782 | -
3odecACP c+h c+nadph c⇌3hdecACP c+nadp c | h c H+ + nadph c Nicotinamide adenine dinucleotide phosphate - reduced + 3odecACP c 3-Oxodecanoyl-[acyl-carrier protein] ⇌ nadp c Nicotinamide adenine dinucleotide phosphate + 3hdecACP c (R)-3-Hydroxydecanoyl-[acyl-carrier protein] | cytosol | 1.1.1.100, 2.3.1.86, 2.3.1.85 | WP_014621399 or WP_002949780 | -
3hdecACP c→h2o c+tdec2eACP c | 3hdecACP c (R)-3-Hydroxydecanoyl-[acyl-carrier protein] → tdec2eACP c Trans-Dec-2-enoyl-[acyl-carrier protein] + h2o c H2O H2O | cytosol | 2.3.1.86, 2.3.1.85, 4.2.1.59, 4.2.1.58, 4.2.1.60, 4.2.1.61 | WP_002885470 | -
tdec2eACP c⇌cdec3eACP c | tdec2eACP c Trans-Dec-2-enoyl-[acyl-carrier protein] ⇌ cdec3eACP c Cis-dec-3-enoyl-[acyl-carrier protein] (n-C10:1) | cytosol | - | - | -
cdec3eACP c+h c+malACP c→3ocddec5eACP c+ACP c+co2 c | h c H+ + malACP c Malonyl-[acyl-carrier protein] + cdec3eACP c Cis-dec-3-enoyl-[acyl-carrier protein] (n-C10:1) → co2 c CO2 CO2 + ACP c Acyl carrier protein + 3ocddec5eACP c 3-oxo-cis-dodec-5-enoyl-[acyl-carrier protein] | cytosol | 2.3.1.41 | WP_011680782 | -
3ocddec5eACP c+h c+nadph c→3hcddec5eACP c+nadp c | h c H+ + nadph c Nicotinamide adenine dinucleotide phosphate - reduced + 3ocddec5eACP c 3-oxo-cis-dodec-5-enoyl-[acyl-carrier protein] → nadp c Nicotinamide adenine dinucleotide phosphate + 3hcddec5eACP c (R)-3-hydroxy-cis-dodec-5-enoyl-[acyl-carrier protein] | cytosol | 1.1.1.100 | WP_014621399 or WP_002949780 | -
3hcddec5eACP c→h2o c+t3c5ddeceACP c | 3hcddec5eACP c (R)-3-hydroxy-cis-dodec-5-enoyl-[acyl-carrier protein] → t3c5ddeceACP c Trans-3-cis-5-dodecenoyl-[acyl-carrier protein] + h2o c H2O H2O | cytosol | 4.2.1.61 | WP_002885470 | -
h c+nadh c+t3c5ddeceACP c→cddec5eACP c+nad c | h c H+ + nadh c Nicotinamide adenine dinucleotide - reduced + t3c5ddeceACP c Trans-3-cis-5-dodecenoyl-[acyl-carrier protein] → nad c Nicotinamide adenine dinucleotide + cddec5eACP c Cis-dodec-5-enoyl-[acyl-carrier protein] (n-C12:1) | cytosol | 1.3.1.9 | WP_011680780 | -
h2o c+imp c+nad c→h c+nadh c+xmp c | imp c IMP C10H11N4O8P + nad c Nicotinamide adenine dinucleotide + h2o c H2O H2O → h c H+ + nadh c Nicotinamide adenine dinucleotide - reduced + xmp c Xanthosine 5'-phosphate | cytosol | 1.1.1.205 | WP_011227627 | -
glx c+h c+nadh c→glyclt c+nad c | h c H+ + nadh c Nicotinamide adenine dinucleotide - reduced + glx c Glyoxylate → nad c Nicotinamide adenine dinucleotide + glyclt c Glycolate C2H3O3 | cytosol | 1.1.1.79, 1.1.1.29, 1.1.1.26 | - | -
nad c+bhb c⇌acac c+h c+nadh c | nad c Nicotinamide adenine dinucleotide + bhb c (R)-3-Hydroxybutanoate ⇌ h c H+ + nadh c Nicotinamide adenine dinucleotide - reduced + acac c Acetoacetate | cytosol | 1.1.1.30 | WP_002949780 | -
h c+pyr c→acald c+co2 c | h c H+ + pyr c Pyruvate → acald c Acetaldehyde + co2 c CO2 CO2 | cytosol | 4.1.1.1 | WP_014622011 | -